One subsystem of EMBL GEMs Prevotella bergensis DSM 17361, a genome-scale metabolic model of Prevotella bergensis DSM 17361: 14 reactions and 9 genes.
The model file names no subsystems; reactions are grouped by the subsystem or pathway that their identifiers have in BiGG, VMH, KEGG or MetaCyc, so a group may be only a fragment of its pathway.

1. Acetolactate synthase, EC 2.2.1.6
   H+ + 2 Pyruvate -> (S)-2-Acetolactate + CO2  (cytosol)
   Genes: WP_007173912.1 or (WP_007173912.1 and WP_007173913.1)

2. Dihydroxy-acid dehydratase (2,3-dihydroxy-3-methylbutanoate), EC 4.2.1.9
   (R)-2,3-Dihydroxy-3-methylbutanoate -> 3-Methyl-2-oxobutanoate + H2O  (cytosol)
   Genes: WP_007173911.1

3. 2-isopropylmalate synthase, EC 2.3.3.13
   3-Methyl-2-oxobutanoate + Acetyl-CoA + H2O -> 3-Carboxy-3-hydroxy-4-methylpentanoate + Coenzyme A + H+  (cytosol)
   Genes: WP_007174435.1

4. 2-isopropylmalate hydratase, EC 4.2.1.33
   2-Isopropylmaleate + H2O <-> 3-Carboxy-3-hydroxy-4-methylpentanoate  (cytosol)
   Genes: WP_007174434.1 or (WP_007174433.1 and WP_007174434.1)

5. Valine transaminase, EC 2.6.1.6
   2-Oxoglutarate + L-Valine <-> 3-Methyl-2-oxobutanoate + L-Glutamate  (cytosol)
   Genes: WP_007172749.1

6. Isoleucine transaminase, EC 2.6.1.42
   2-Oxoglutarate + L-Isoleucine <-> (S)-3-Methyl-2-oxopentanoate + L-Glutamate  (cytosol)
   Genes: WP_007172749.1

7. Leucine transaminase, EC 2.6.1.67
   2-Oxoglutarate + L-Leucine <-> 4-Methyl-2-oxopentanoate + L-Glutamate  (cytosol)
   Genes: WP_007172749.1

8. 3-isopropylmalate dehydrogenase, EC 1.1.1.85
   3-Carboxy-2-hydroxy-4-methylpentanoate + Nicotinamide adenine dinucleotide -> 3-Carboxy-4-methyl-2-oxopentanoate + H+ + Nicotinamide adenine dinucleotide - reduced  (cytosol)
   Genes: WP_007174430.1

9. 2-Oxo-4-methyl-3-carboxypentanoate decarboxylation, EC 1.1.1.85
   3-Carboxy-4-methyl-2-oxopentanoate + H+ -> 4-Methyl-2-oxopentanoate + CO2  (cytosol)
   Genes: none (spontaneous)

10. 3-isopropylmalate dehydratase, EC 4.2.1.33
   3-Carboxy-2-hydroxy-4-methylpentanoate <-> 2-Isopropylmaleate + H2O  (cytosol)
   Genes: WP_007174434.1 or (WP_007174433.1 and WP_007174434.1)

11. L-threonine deaminase, EC 4.3.1.19
   L-Threonine -> 2-Oxobutanoate + Ammonium  (cytosol)
   Genes: WP_044123294.1

12. 2-aceto-2-hydroxybutanoate synthase, EC 2.2.1.6
   2-Oxobutanoate + H+ + Pyruvate -> (S)-2-Aceto-2-hydroxybutanoate + CO2  (cytosol)
   Genes: WP_007173912.1 and WP_007173913.1

13. Ketol-acid reductoisomerase (2-Acetolactate), EC 1.1.1.86
   (S)-2-Aceto-2-hydroxybutanoate + H+ + Nicotinamide adenine dinucleotide phosphate - reduced <-> (R)-2,3-Dihydroxy-3-methylpentanoate + Nicotinamide adenine dinucleotide phosphate  (cytosol)

14. Dihydroxy-acid dehydratase (2,3-dihydroxy-3-methylpentanoate), EC 4.2.1.9
   (R)-2,3-Dihydroxy-3-methylpentanoate -> (S)-3-Methyl-2-oxopentanoate + H2O  (cytosol)
   Genes: WP_007173911.1

Genes: WP_007173912.1, WP_007173913.1, WP_007173911.1, WP_007172749.1, WP_007174430.1, WP_007174434.1, WP_007174433.1, WP_007174435.1, WP_044123294.1

Subsystem: Valine, leucine, and isoleucine metabolism